Roseibacterium-elongatum (paromita98/RECONSTRUCTION-OF-GENOME-SCALE-METABOLIC-MODEL): NAD de novo biosynthesis IV (anaerobic)
Organism: Roseicyclus elongatus
6 reactions and 2 genes.

1. ATP:nicotinamide-nucleotide adenylyltransferase (rxn00105_c0), EC 2.7.7.18
   ATP + Nicotinamide ribonucleotide <=> PPi + NAD  (cytosol)
   Genes: NZ_CP004372_1_460495_459938

2. glycerone phosphate:iminosuccinate alkyltransferase (cyclizing) (rxn02988_c0), EC 2.5.1.72
   Iminoaspartate + Glycerone-phosphate => 2 H2O + Phosphate + Quinolinate  (cytosol)

3. Nicotinate-nucleotide:pyrophosphate phosphoribosyltransferase (carboxylating) (rxn02402_c0), EC 2.4.2.19
   H+ + PRPP + Quinolinate => PPi + CO2 + Nicotinate ribonucleotide  (cytosol)

4. ATP:nicotinamide-nucleotide adenylyltransferase (rxn02155_c0), EC 2.7.7.18
   ATP + Nicotinate ribonucleotide <=> PPi + Deamido-NAD  (cytosol)
   Genes: NZ_CP004372_1_460495_459938

5. deamido-NAD+:ammonia ligase (AMP-forming) (rxn00138_c0), EC 6.3.5.1
   NH3 + ATP + Deamido-NAD => PPi + 2 H+ + NAD + AMP  (cytosol)
   Genes: NZ_CP004372_1_1897899_1896274

6. Deamido-NAD+:L-glutamine amido-ligase (AMP-forming) (rxn00190_c0), EC 6.3.5.1
   H2O + ATP + L-Glutamine + Deamido-NAD => PPi + 2 H+ + NAD + L-Glutamate + AMP  (cytosol)
   Genes: NZ_CP004372_1_1897899_1896274